Path2Models BMID000000142436: Vitamin B6 metabolism
Organism: Liberibacter crescens (strain BT-1)
9 reactions and 5 genes.
The model assigns no subsystems; reactions are grouped by the KEGG pathway of their KEGG reaction, so a group may be only a fragment of its pathway. Arrows are two-way because the pipeline did not curate directions.

- H2O + dioxygen + pyridoxaminium(1+) ⇌ NH4(+) + hydrogen peroxide + pyridoxal in the intracellular. Pyridoxamine:oxygen oxidoreductase (deaminating) (EC 1.4.3.5), encoded by B488_02960.
- H2O + pyridoxamine 5'-phosphate(1-) + dioxygen ⇌ NH4(+) + pyridoxal 5'-phosphate + hydrogen peroxide in the intracellular. Pyridoxamine-5'-phosphate:oxygen oxidoreductase (deaminating) (EC 1.4.3.5), encoded by B488_02960.
- dioxygen + pyridoxine 5'-phosphate(2-) ⇌ pyridoxal 5'-phosphate + hydrogen peroxide in the intracellular. Pyridoxine 5-phosphate:oxygen oxidoreductase (EC 1.4.3.5), encoded by B488_02960.
- dioxygen + pyridoxine ⇌ hydrogen peroxide + pyridoxal in the intracellular. Pyridoxine:oxygen oxidoreductase (deaminating) (EC 1.1.3.12, 1.4.3.5), encoded by B488_02960.
- H(+) + pyridoxal + NADPH ⇌ pyridoxine + NADP(+) in the intracellular. Pyridoxine:NADP+ 4-oxidoreductase (EC 1.1.1.65), encoded by B488_02960.
- 2 H(+) + NADH(2-) + (2S)-2-amino-3-oxo-4-(phosphonatooxy)butanoate ⇌ 4-(phosphonooxy)-L-threonine + NAD(+) in the intracellular. NAD-dependent threonine 4-phosphate dehydrogenase (EC 1.1.1.262), encoded by B488_02390.
- H2O + 4-(phosphonooxy)-L-threonine ⇌ 4-hydroxy-L-threonine + phosphate in the intracellular. O-Phospho-4-hydroxy-L-threonine phospho-lyase (adding water) (EC 4.2.3.1), encoded by B488_00990.
- 2-oxoglutarate + 4-(phosphonooxy)-L-threonine ⇌ (R)-3-hydroxy-2-oxo-4-(phosphonatoooxy)butanoate + L-glutamate in the intracellular. O-Phospho-4-hydroxy-L-threonine:2-oxoglutarate aminotransferase (EC 2.6.1.52), encoded by B488_08550.
- H(+) + 2 H2O + pyridoxine 5'-phosphate(2-) + phosphate ⇌ 3-ammonio-2-oxopropyl phosphate(1-) + 1-deoxy-D-xylulose 5-phosphate(2-) in the intracellular. pyridoxine 5'-phosphate synthase (EC 2.6.99.2), encoded by B488_01370.

Genes: B488_02960, B488_00990, B488_02390, B488_08550, B488_01370